strep_therm (SystemsBioinformatics/dynamic-community-fba): Amino Acid Metabolism
Organism: an organism or community that the file does not name
5 reactions and 3 genes.
The model file names no subsystems; reactions are grouped by the subsystem or pathway that their identifiers have in BiGG, VMH, KEGG or MetaCyc, so a group may be only a fragment of its pathway.

- 4 Methyl 2 oxopentanoate + H + Nicotinamide adenine dinucleotide reduced ⇌ L 2 hydroxyisocaproate + NAD+ in the cytoplasm. L-2 hydroxyisocaproate dehydrogenase, encoded by CH8_0714.
- 4 Hydroxy L glutamate + 2 Oxoglutarate ⇌ D 4 Hydroxy 2 oxoglutarate + L Glutamate in the cytoplasm. aspartate transaminase, encoded by CH8_0900.
- N2 Acetyl L ornithine + L Glutamate ⇌ N Acetyl L glutamate + L Ornithine in the cytoplasm. ornithine transacetylase (EC 2.3.1.35), encoded by CH8_0519.
- 2 Oxoglutarate + L Cysteine + H ⇌ L Glutamate + Mercaptopyruvate in the cytoplasm. aspartate transaminase, encoded by CH8_0900.
- 2 Oxoglutarate + N6 Acetyl LL 2 6 diaminoheptanedioate + H ⇌ N Acetyl L 2 amino 6 oxopimelate + L Glutamate in the cytoplasm. acetyldiaminopimelate transaminase, no gene assigned.

Genes: CH8_0519, CH8_0714, CH8_0900